# Metabolic pathways - Chlamydia trachomatis K/SotonK1 (part 1 of 3)
KEGG pathway ctrk01100
Organism: Chlamydia trachomatis K/SotonK1 (Prokaryotes > Bacteria > Chlamydiota > Chlamydia)
Derived from the reference map by orthology, which does not show that the pathway is active here.
Class: Pathway map

Fatty acid biosynthesis, elongation (module M00083, complete in this genome):
(1) Acetyl-[acyl-carrier protein] + Malonyl-[acyl-carrier protein] <=> Acetoacetyl-[acp]. Acetyl-[acyl-carrier protein] + Malonyl-[acyl-carrier protein] <=> Acetoacetyl-[acp] + CO2 + Acyl-carrier protein (R04355, EC 2.3.1.179). Catalysed by 3-oxoacyl-[acyl-carrier-protein] synthase II: SOTONK1_00823.
(2) Acetoacetyl-[acp] <=> (3R)-3-Hydroxybutanoyl-[acyl-carrier protein]. (3R)-3-Hydroxybutanoyl-[acyl-carrier protein] + NADP+ <=> Acetoacetyl-[acp] + NADPH + H+ (R04533, EC 1.1.1.100). Catalysed by 3-oxoacyl-[acyl-carrier protein] reductase: SOTONK1_00246.
(3) (3R)-3-Hydroxybutanoyl-[acyl-carrier protein] <=> But-2-enoyl-[acyl-carrier protein]. (3R)-3-Hydroxybutanoyl-[acyl-carrier protein] <=> But-2-enoyl-[acyl-carrier protein] + H2O (R04428, EC 4.2.1.59). Catalysed by 3-hydroxyacyl-[acyl-carrier-protein] dehydratase: SOTONK1_00563.
(4) But-2-enoyl-[acyl-carrier protein] <=> Butyryl-[acp]. Butyryl-[acp] + NAD+ <=> But-2-enoyl-[acyl-carrier protein] + NADH + H+ (R04429, EC 1.3.1.9). Catalysed by enoyl-[acyl-carrier protein] reductase I: SOTONK1_00106. Alternatively: Butyryl-[acp] + NADP+ <=> But-2-enoyl-[acyl-carrier protein] + NADPH + H+ (R04430, EC 1.3.1.10). Catalysed by enoyl-[acyl-carrier protein] reductase I: SOTONK1_00106.
(5) Butyryl-[acp] + Malonyl-[acyl-carrier protein] <=> 3-Oxohexanoyl-[acp]. Butyryl-[acp] + Malonyl-[acyl-carrier protein] <=> 3-Oxohexanoyl-[acp] + CO2 + Acyl-carrier protein (R04952, EC 2.3.1.179). Catalysed by 3-oxoacyl-[acyl-carrier-protein] synthase II: SOTONK1_00823.
(6) 3-Oxohexanoyl-[acp] <=> (3R)-3-Hydroxyhexanoyl-[acyl-carrier protein]. (3R)-3-Hydroxyhexanoyl-[acyl-carrier protein] + NADP+ <=> 3-Oxohexanoyl-[acp] + NADPH + H+ (R04953, EC 1.1.1.100). Catalysed by 3-oxoacyl-[acyl-carrier protein] reductase: SOTONK1_00246.
(7) (3R)-3-Hydroxyhexanoyl-[acyl-carrier protein] <=> trans-Hex-2-enoyl-[acp]. (3R)-3-Hydroxyhexanoyl-[acyl-carrier protein] <=> trans-Hex-2-enoyl-[acp] + H2O (R04954, EC 4.2.1.59). Catalysed by 3-hydroxyacyl-[acyl-carrier-protein] dehydratase: SOTONK1_00563.
(8) trans-Hex-2-enoyl-[acp] <=> Hexanoyl-[acp]. Hexanoyl-[acp] + NAD+ <=> trans-Hex-2-enoyl-[acp] + NADH + H+ (R04955, EC 1.3.1.9). Catalysed by enoyl-[acyl-carrier protein] reductase I: SOTONK1_00106. Alternatively: Hexanoyl-[acp] + NADP+ <=> trans-Hex-2-enoyl-[acp] + NADPH + H+ (R04956, EC 1.3.1.10). Catalysed by enoyl-[acyl-carrier protein] reductase I: SOTONK1_00106.
(9) Hexanoyl-[acp] + Malonyl-[acyl-carrier protein] <=> 3-Oxooctanoyl-[acp]. Hexanoyl-[acp] + Malonyl-[acyl-carrier protein] <=> 3-Oxooctanoyl-[acp] + CO2 + Acyl-carrier protein (R04957, EC 2.3.1.179). Catalysed by 3-oxoacyl-[acyl-carrier-protein] synthase II: SOTONK1_00823.
(10) 3-Oxooctanoyl-[acp] <=> (3R)-3-Hydroxyoctanoyl-[acyl-carrier protein]. (3R)-3-Hydroxyoctanoyl-[acyl-carrier protein] + NADP+ <=> 3-Oxooctanoyl-[acp] + NADPH + H+ (R04536, EC 1.1.1.100). Catalysed by 3-oxoacyl-[acyl-carrier protein] reductase: SOTONK1_00246.
(11) (3R)-3-Hydroxyoctanoyl-[acyl-carrier protein] <=> trans-Oct-2-enoyl-[acp]. (3R)-3-Hydroxyoctanoyl-[acyl-carrier protein] <=> trans-Oct-2-enoyl-[acp] + H2O (R04537, EC 4.2.1.59). Catalysed by 3-hydroxyacyl-[acyl-carrier-protein] dehydratase: SOTONK1_00563.
(12) trans-Oct-2-enoyl-[acp] <=> Octanoyl-[acp]. Octanoyl-[acp] + NAD+ <=> trans-Oct-2-enoyl-[acp] + NADH + H+ (R04958, EC 1.3.1.9). Catalysed by enoyl-[acyl-carrier protein] reductase I: SOTONK1_00106. Alternatively: Octanoyl-[acp] + NADP+ <=> trans-Oct-2-enoyl-[acp] + NADPH + H+ (R04959, EC 1.3.1.10). Catalysed by enoyl-[acyl-carrier protein] reductase I: SOTONK1_00106.
(13) Octanoyl-[acp] + Malonyl-[acyl-carrier protein] <=> 3-Oxodecanoyl-[acp]. Octanoyl-[acp] + Malonyl-[acyl-carrier protein] <=> 3-Oxodecanoyl-[acp] + CO2 + Acyl-carrier protein (R04960, EC 2.3.1.179). Catalysed by 3-oxoacyl-[acyl-carrier-protein] synthase II: SOTONK1_00823.
(14) 3-Oxodecanoyl-[acp] <=> (3R)-3-Hydroxydecanoyl-[acyl-carrier protein]. (3R)-3-Hydroxydecanoyl-[acyl-carrier protein] + NADP+ <=> 3-Oxodecanoyl-[acp] + NADPH (R04534, EC 1.1.1.100). Catalysed by 3-oxoacyl-[acyl-carrier protein] reductase: SOTONK1_00246.
(15) (3R)-3-Hydroxydecanoyl-[acyl-carrier protein] <=> trans-Dec-2-enoyl-[acp]. (3R)-3-Hydroxydecanoyl-[acyl-carrier protein] <=> trans-Dec-2-enoyl-[acp] + H2O (R04535, EC 4.2.1.59). Catalysed by 3-hydroxyacyl-[acyl-carrier-protein] dehydratase: SOTONK1_00563.
(16) trans-Dec-2-enoyl-[acp] <=> Decanoyl-[acp]. Decanoyl-[acp] + NAD+ <=> trans-Dec-2-enoyl-[acp] + NADH + H+ (R04961, EC 1.3.1.9). Catalysed by enoyl-[acyl-carrier protein] reductase I: SOTONK1_00106. Alternatively: Decanoyl-[acp] + NADP+ <=> trans-Dec-2-enoyl-[acp] + NADPH + H+ (R04962, EC 1.3.1.10). Catalysed by enoyl-[acyl-carrier protein] reductase I: SOTONK1_00106.
(17) Decanoyl-[acp] + Malonyl-[acyl-carrier protein] <=> 3-Oxododecanoyl-[acp]. Decanoyl-[acp] + Malonyl-[acyl-carrier protein] <=> 3-Oxododecanoyl-[acp] + CO2 + Acyl-carrier protein (R04963, EC 2.3.1.179). Catalysed by 3-oxoacyl-[acyl-carrier-protein] synthase II: SOTONK1_00823.
(18) 3-Oxododecanoyl-[acp] <=> (3R)-3-Hydroxydodecanoyl-[acyl-carrier protein]. (3R)-3-Hydroxydodecanoyl-[acyl-carrier protein] + NADP+ <=> 3-Oxododecanoyl-[acp] + NADPH + H+ (R04964, EC 1.1.1.100). Catalysed by 3-oxoacyl-[acyl-carrier protein] reductase: SOTONK1_00246.
(19) (3R)-3-Hydroxydodecanoyl-[acyl-carrier protein] <=> trans-Dodec-2-enoyl-[acp]. (3R)-3-Hydroxydodecanoyl-[acyl-carrier protein] <=> trans-Dodec-2-enoyl-[acp] + H2O (R04965, EC 4.2.1.59). Catalysed by 3-hydroxyacyl-[acyl-carrier-protein] dehydratase: SOTONK1_00563.
(20) trans-Dodec-2-enoyl-[acp] <=> Dodecanoyl-[acyl-carrier protein]. Dodecanoyl-[acyl-carrier protein] + NAD+ <=> trans-Dodec-2-enoyl-[acp] + NADH + H+ (R04724, EC 1.3.1.9). Catalysed by enoyl-[acyl-carrier protein] reductase I: SOTONK1_00106. Alternatively: Dodecanoyl-[acyl-carrier protein] + NADP+ <=> trans-Dodec-2-enoyl-[acp] + NADPH + H+ (R04725, EC 1.3.1.10). Catalysed by enoyl-[acyl-carrier protein] reductase I: SOTONK1_00106.
(21) Dodecanoyl-[acyl-carrier protein] + Malonyl-[acyl-carrier protein] <=> 3-Oxotetradecanoyl-[acp]. Dodecanoyl-[acyl-carrier protein] + Malonyl-[acyl-carrier protein] <=> 3-Oxotetradecanoyl-[acp] + CO2 + Acyl-carrier protein (R04726, EC 2.3.1.179). Catalysed by 3-oxoacyl-[acyl-carrier-protein] synthase II: SOTONK1_00823.
(22) 3-Oxotetradecanoyl-[acp] <=> (3R)-3-Hydroxytetradecanoyl-[acyl-carrier protein]. (3R)-3-Hydroxytetradecanoyl-[acyl-carrier protein] + NADP+ <=> 3-Oxotetradecanoyl-[acp] + NADPH + H+ (R04566, EC 1.1.1.100). Catalysed by 3-oxoacyl-[acyl-carrier protein] reductase: SOTONK1_00246.
(23) (3R)-3-Hydroxytetradecanoyl-[acyl-carrier protein] <=> trans-Tetradec-2-enoyl-[acp]. (3R)-3-Hydroxytetradecanoyl-[acyl-carrier protein] <=> trans-Tetradec-2-enoyl-[acp] + H2O (R04568, EC 4.2.1.59). Catalysed by 3-hydroxyacyl-[acyl-carrier-protein] dehydratase: SOTONK1_00563.
(24) trans-Tetradec-2-enoyl-[acp] <=> Tetradecanoyl-[acp]. Tetradecanoyl-[acp] + NAD+ <=> trans-Tetradec-2-enoyl-[acp] + NADH + H+ (R04966, EC 1.3.1.9). Catalysed by enoyl-[acyl-carrier protein] reductase I: SOTONK1_00106. Alternatively: Tetradecanoyl-[acp] + NADP+ <=> trans-Tetradec-2-enoyl-[acp] + NADPH + H+ (R04967, EC 1.3.1.10). Catalysed by enoyl-[acyl-carrier protein] reductase I: SOTONK1_00106.
(25) Tetradecanoyl-[acp] + Malonyl-[acyl-carrier protein] <=> 3-Oxohexadecanoyl-[acp]. Tetradecanoyl-[acp] + Malonyl-[acyl-carrier protein] <=> 3-Oxohexadecanoyl-[acp] + CO2 + Acyl-carrier protein (R04968, EC 2.3.1.179). Catalysed by 3-oxoacyl-[acyl-carrier-protein] synthase II: SOTONK1_00823.
(26) 3-Oxohexadecanoyl-[acp] <=> (3R)-3-Hydroxypalmitoyl-[acyl-carrier protein]. (3R)-3-Hydroxypalmitoyl-[acyl-carrier protein] + NADP+ <=> 3-Oxohexadecanoyl-[acp] + NADPH + H+ (R04543, EC 1.1.1.100). Catalysed by 3-oxoacyl-[acyl-carrier protein] reductase: SOTONK1_00246.
(27) (3R)-3-Hydroxypalmitoyl-[acyl-carrier protein] <=> trans-Hexadec-2-enoyl-[acp]. (3R)-3-Hydroxypalmitoyl-[acyl-carrier protein] <=> trans-Hexadec-2-enoyl-[acp] + H2O (R04544, EC 4.2.1.59). Catalysed by 3-hydroxyacyl-[acyl-carrier-protein] dehydratase: SOTONK1_00563.
(28) trans-Hexadec-2-enoyl-[acp] <=> Hexadecanoyl-[acp]. Hexadecanoyl-[acp] + NAD+ <=> trans-Hexadec-2-enoyl-[acp] + NADH + H+ (R04969, EC 1.3.1.9). Catalysed by enoyl-[acyl-carrier protein] reductase I: SOTONK1_00106. Alternatively: Hexadecanoyl-[acp] + NADP+ <=> trans-Hexadec-2-enoyl-[acp] + NADPH + H+ (R04970, EC 1.3.1.10). Catalysed by enoyl-[acyl-carrier protein] reductase I: SOTONK1_00106.

Pentose phosphate pathway (Pentose phosphate cycle) (module M00004, complete in this genome):
(1) beta-D-Glucose 6-phosphate <=> D-Glucono-1,5-lactone 6-phosphate. beta-D-Glucose 6-phosphate + NADP+ <=> D-Glucono-1,5-lactone 6-phosphate + NADPH + H+ (R02736, EC 1.1.1.363, 1.1.1.49). Catalysed by glucose-6-phosphate 1-dehydrogenase: SOTONK1_00190. Alternatively: beta-D-Glucose 6-phosphate + NAD+ <=> D-Glucono-1,5-lactone 6-phosphate + NADH + H+ (R10907, EC 1.1.1.363). Catalysed by glucose-6-phosphate 1-dehydrogenase: SOTONK1_00190.
(2) D-Glucono-1,5-lactone 6-phosphate <=> 6-Phospho-D-gluconate. D-Glucono-1,5-lactone 6-phosphate + H2O <=> 6-Phospho-D-gluconate (R02035, EC 3.1.1.31). Catalysed by 6-phosphogluconolactonase: SOTONK1_00191.
(3) 6-Phospho-D-gluconate <=> D-Ribulose 5-phosphate. 6-Phospho-D-gluconate + NADP+ <=> D-Ribulose 5-phosphate + CO2 + NADPH + H+ (R01528, EC 1.1.1.44). Catalysed by 6-phosphogluconate dehydrogenase: SOTONK1_00066. Alternatively: 6-Phospho-D-gluconate + NAD+ <=> D-Ribulose 5-phosphate + CO2 + NADH + H+ (R10221, EC 1.1.1.343). Catalysed by 6-phosphogluconate dehydrogenase: SOTONK1_00066.
(4) D-Ribulose 5-phosphate <=> D-Xylulose 5-phosphate (R01529, EC 5.1.3.1). Catalysed by ribulose-phosphate 3-epimerase: SOTONK1_00123.
(5) From the product of step 3: D-Ribulose 5-phosphate <=> D-Ribose 5-phosphate. D-Ribose 5-phosphate <=> D-Ribulose 5-phosphate (R01056, EC 5.3.1.6). Catalysed by ribose 5-phosphate isomerase A: SOTONK1_00220.
(6) D-Ribose 5-phosphate + D-Xylulose 5-phosphate <=> Sedoheptulose 7-phosphate + D-Glyceraldehyde 3-phosphate. Sedoheptulose 7-phosphate + D-Glyceraldehyde 3-phosphate <=> D-Ribose 5-phosphate + D-Xylulose 5-phosphate (R01641, EC 2.2.1.1). Catalysed by transketolase: SOTONK1_00802.
(7) Sedoheptulose 7-phosphate + D-Glyceraldehyde 3-phosphate <=> D-Erythrose 4-phosphate + D-Fructose 6-phosphate (R08575, EC 2.2.1.2). Catalysed by transaldolase: SOTONK1_00322.
(8) D-Erythrose 4-phosphate + D-Xylulose 5-phosphate <=> D-Fructose 6-phosphate + D-Glyceraldehyde 3-phosphate. D-Fructose 6-phosphate + D-Glyceraldehyde 3-phosphate <=> D-Erythrose 4-phosphate + D-Xylulose 5-phosphate (R01067, EC 2.2.1.1). Catalysed by transketolase: SOTONK1_00802.
(9) D-Fructose 6-phosphate <=> alpha-D-Glucose 6-phosphate. alpha-D-Glucose 6-phosphate <=> D-Fructose 6-phosphate (R13199, EC 5.3.1.9). Catalysed by glucose-6-phosphate isomerase: SOTONK1_00396.
(10) alpha-D-Glucose 6-phosphate <=> beta-D-Glucose 6-phosphate (R02739, EC 5.3.1.9). Catalysed by glucose-6-phosphate isomerase: SOTONK1_00396.

Heme biosynthesis, plants and bacteria, glutamate => heme (module M00121, complete in this genome):
(1) L-Glutamate <=> L-Glutamyl-tRNA(Glu). tRNA(Glu) + L-Glutamate + ATP <=> L-Glutamyl-tRNA(Glu) + Diphosphate + AMP (R05578, EC 6.1.1.17). Catalysed by glutamyl-tRNA synthetase: SOTONK1_00469.
(2) L-Glutamyl-tRNA(Glu) <=> (S)-4-Amino-5-oxopentanoate. L-Glutamyl-tRNA(Glu) + NADPH + H+ <=> (S)-4-Amino-5-oxopentanoate + tRNA(Glu) + NADP+ (R04109, EC 1.2.1.70). Catalysed by glutamyl-tRNA reductase: SOTONK1_00702.
(3) (S)-4-Amino-5-oxopentanoate <=> 5-Aminolevulinate. 5-Aminolevulinate <=> (S)-4-Amino-5-oxopentanoate (R02272, EC 5.4.3.8). Catalysed by glutamate-1-semialdehyde 2,1-aminomutase: SOTONK1_00217.
(4) 5-Aminolevulinate <=> Porphobilinogen. 2 5-Aminolevulinate <=> Porphobilinogen + 2 H2O (R00036, EC 4.2.1.24). Catalysed by porphobilinogen synthase: SOTONK1_00670.
(5) Porphobilinogen <=> Hydroxymethylbilane. 4 Porphobilinogen + H2O <=> Hydroxymethylbilane + 4 Ammonia (R00084, EC 2.5.1.61). Catalysed by hydroxymethylbilane synthase: SOTONK1_00308.
(6) Hydroxymethylbilane <=> Uroporphyrinogen III. Hydroxymethylbilane <=> Uroporphyrinogen III + H2O (R03165, EC 4.2.1.75). Catalysed by uroporphyrinogen-III synthase: SOTONK1_00456.
(7) Uroporphyrinogen III <=> Coproporphyrinogen III. Uroporphyrinogen III <=> Coproporphyrinogen III + 4 CO2 (R03197, EC 4.1.1.37). Catalysed by uroporphyrinogen decarboxylase: SOTONK1_00796.
(8) Coproporphyrinogen III <=> Protoporphyrinogen IX. Coproporphyrinogen III + 2 S-Adenosyl-L-methionine <=> Protoporphyrinogen IX + 2 CO2 + 2 L-Methionine + 2 5'-Deoxyadenosine (R06895, EC 1.3.98.3). Catalysed by oxygen-independent coproporphyrinogen III oxidase: SOTONK1_00795.
(9) Protoporphyrinogen IX <=> Protoporphyrin. Protoporphyrinogen IX + 3 Oxygen <=> Protoporphyrin + 3 Hydrogen peroxide (R03222, EC 1.3.3.4). Catalysed by protoporphyrinogen/coproporphyrinogen III oxidase: SOTONK1_00794.
(10) Protoporphyrin <=> Heme. Protoporphyrin + Fe2+ <=> Heme + 2 H+ (R00310, EC 4.98.1.1). Catalysed by protoporphyrin/coproporphyrin ferrochelatase: SOTONK1_00514.

Tetrahydrofolate biosynthesis, mediated by ribA and trpF, GTP => THF (module M00840, complete in this genome):
(1) GTP <=> 2,5-Diamino-6-(5-phospho-D-ribosylamino)pyrimidin-4(3H)-one. GTP + 4 H2O <=> Formate + 2,5-Diamino-6-(5-phospho-D-ribosylamino)pyrimidin-4(3H)-one + 2 Orthophosphate (R00425, EC 3.5.4.25). Catalysed by 3,4-dihydroxy 2-butanone 4-phosphate synthase / GTP cyclohydrolase II: SOTONK1_00776.
(2) 2,5-Diamino-6-(5-phospho-D-ribosylamino)pyrimidin-4(3H)-one <=> Dihydroneopterin phosphate. 2,5-Diamino-6-(5-phospho-D-ribosylamino)pyrimidin-4(3H)-one <=> Dihydroneopterin phosphate + H2O (R11072, EC 4.2.1.160). Catalysed by 2,5-diamino-6-(5-phospho-D-ribosylamino)pyrimidin-4(3H)-one isomerase/dehydratase: SOTONK1_00341.
(3) Dihydroneopterin phosphate <=> 7,8-Dihydroneopterin. Reaction R04621. No gene is listed for this step.
(4) 7,8-Dihydroneopterin <=> 6-(Hydroxymethyl)-7,8-dihydropterin. 7,8-Dihydroneopterin <=> Glycolaldehyde + 6-(Hydroxymethyl)-7,8-dihydropterin (R03504, EC 4.1.2.25). Catalysed by 7,8-dihydroneopterin aldolase/epimerase/oxygenase: SOTONK1_00650.
(5) 6-(Hydroxymethyl)-7,8-dihydropterin <=> 6-Hydroxymethyl-7,8-dihydropterin diphosphate. ATP + 6-(Hydroxymethyl)-7,8-dihydropterin <=> AMP + 6-Hydroxymethyl-7,8-dihydropterin diphosphate (R03503, EC 2.7.6.3). Catalysed by 2-amino-4-hydroxy-6-hydroxymethyldihydropteridine diphosphokinase / dihydropteroate synthase: SOTONK1_00649.
(6) From the product of step 4: 6-(Hydroxymethyl)-7,8-dihydropterin <=> Dihydropteroate. 6-(Hydroxymethyl)-7,8-dihydropterin + 4-Aminobenzoate <=> Dihydropteroate + H2O (R03066, EC 2.5.1.15). Catalysed by 2-amino-4-hydroxy-6-hydroxymethyldihydropteridine diphosphokinase / dihydropteroate synthase: SOTONK1_00649.
(7) From the product of step 5: 6-Hydroxymethyl-7,8-dihydropterin diphosphate <=> Dihydropteroate. 6-Hydroxymethyl-7,8-dihydropterin diphosphate + 4-Aminobenzoate <=> Diphosphate + Dihydropteroate (R03067, EC 2.5.1.15). Catalysed by 2-amino-4-hydroxy-6-hydroxymethyldihydropteridine diphosphokinase / dihydropteroate synthase: SOTONK1_00649.
(8) Dihydropteroate <=> Dihydrofolate. ATP + Dihydropteroate + L-Glutamate <=> ADP + Orthophosphate + Dihydrofolate (R02237, EC 6.3.2.12, 6.3.2.17). Catalysed by dihydrofolate synthase / folylpolyglutamate synthase: SOTONK1_00647.
(9) Dihydrofolate <=> Tetrahydrofolate. Tetrahydrofolate + NAD+ <=> Dihydrofolate + NADH + H+ (R00936, EC 1.5.1.3). Catalysed by dihydrofolate reductase: SOTONK1_00648. Alternatively: Tetrahydrofolate + NADP+ <=> Dihydrofolate + NADPH + H+ (R00939, EC 1.5.1.3). Catalysed by dihydrofolate reductase: SOTONK1_00648.

Deoxyribonucleotide biosynthesis, ADP/GDP/CDP/UDP => dATP/dGTP/dCTP/dUTP (module M00053, complete in this genome):
(1) ADP <=> dADP. dADP + Thioredoxin disulfide + H2O <=> Thioredoxin + ADP (R02017, EC 1.17.4.1). Catalysed by ribonucleoside-diphosphate reductase alpha chain: SOTONK1_00883; ribonucleoside-diphosphate reductase beta chain: SOTONK1_00884.
(2) dADP <=> dATP. ATP + dADP <=> ADP + dATP (R01137, EC 2.7.4.6). Catalysed by nucleoside-diphosphate kinase: SOTONK1_00530.
(3) New starting compound: GDP <=> dGDP. dGDP + Thioredoxin disulfide + H2O <=> GDP + Thioredoxin (R02019, EC 1.17.4.1). Catalysed by ribonucleoside-diphosphate reductase alpha chain: SOTONK1_00883; ribonucleoside-diphosphate reductase beta chain: SOTONK1_00884.
(4) dGDP <=> dGTP. ATP + dGDP <=> ADP + dGTP (R01857, EC 2.7.4.6). Catalysed by nucleoside-diphosphate kinase: SOTONK1_00530.
(5) New starting compound: CDP <=> dCDP. dCDP + Thioredoxin disulfide + H2O <=> Thioredoxin + CDP (R02024, EC 1.17.4.1). Catalysed by ribonucleoside-diphosphate reductase alpha chain: SOTONK1_00883; ribonucleoside-diphosphate reductase beta chain: SOTONK1_00884.
(6) dCDP <=> dCTP. ATP + dCDP <=> ADP + dCTP (R02326, EC 2.7.4.6). Catalysed by nucleoside-diphosphate kinase: SOTONK1_00530.
(7) New starting compound: UDP <=> dUDP. dUDP + Thioredoxin disulfide + H2O <=> Thioredoxin + UDP (R02018, EC 1.17.4.1). Catalysed by ribonucleoside-diphosphate reductase alpha chain: SOTONK1_00883; ribonucleoside-diphosphate reductase beta chain: SOTONK1_00884.
(8) dUDP <=> dUTP. ATP + dUDP <=> ADP + dUTP (R02331, EC 2.7.4.6). Catalysed by nucleoside-diphosphate kinase: SOTONK1_00530.

Shikimate pathway, phosphoenolpyruvate + erythrose-4P => chorismate (module M00022, complete in this genome):
(1) Phosphoenolpyruvate + D-Erythrose 4-phosphate <=> 2-Dehydro-3-deoxy-D-arabino-heptonate 7-phosphate. Phosphoenolpyruvate + D-Erythrose 4-phosphate + H2O <=> 2-Dehydro-3-deoxy-D-arabino-heptonate 7-phosphate + Orthophosphate (R01826, EC 2.5.1.54). Catalysed by 3-deoxy-7-phosphoheptulonate synthase: SOTONK1_00400.
(2) 2-Dehydro-3-deoxy-D-arabino-heptonate 7-phosphate <=> 3-Dehydroquinate. 2-Dehydro-3-deoxy-D-arabino-heptonate 7-phosphate <=> 3-Dehydroquinate + Orthophosphate (R03083, EC 4.2.3.4). Catalysed by 3-dehydroquinate synthase: SOTONK1_00387.
(3) 3-Dehydroquinate <=> 3-Dehydroshikimate. 3-Dehydroquinate <=> 3-Dehydroshikimate + H2O (R03084, EC 4.2.1.10). Catalysed by 3-dehydroquinate dehydratase / shikimate dehydrogenase: SOTONK1_00388.
(4) 3-Dehydroshikimate <=> Shikimate. Shikimate + NADP+ <=> 3-Dehydroshikimate + NADPH + H+ (R02413, EC 1.1.1.25). Catalysed by 3-dehydroquinate dehydratase / shikimate dehydrogenase: SOTONK1_00388.
(5) Shikimate <=> Shikimate 3-phosphate. ATP + Shikimate <=> ADP + Shikimate 3-phosphate (R02412, EC 2.7.1.71). Catalysed by shikimate kinase: SOTONK1_00385.
(6) Shikimate 3-phosphate <=> 5-O-(1-Carboxyvinyl)-3-phosphoshikimate. Phosphoenolpyruvate + Shikimate 3-phosphate <=> Orthophosphate + 5-O-(1-Carboxyvinyl)-3-phosphoshikimate (R03460, EC 2.5.1.19). Catalysed by 3-phosphoshikimate 1-carboxyvinyltransferase: SOTONK1_00384.
(7) 5-O-(1-Carboxyvinyl)-3-phosphoshikimate <=> Chorismate. 5-O-(1-Carboxyvinyl)-3-phosphoshikimate <=> Chorismate + Orthophosphate (R01714, EC 4.2.3.5). Catalysed by chorismate synthase: SOTONK1_00386.

UDP-MurNAc biosynthesis, Fru-6P => UDP-MurNAc (module M00995, complete in this genome):
(1) D-Fructose 6-phosphate <=> D-Glucosamine 6-phosphate. L-Glutamine + D-Fructose 6-phosphate <=> L-Glutamate + D-Glucosamine 6-phosphate (R00768, EC 2.6.1.16). Catalysed by glutamine---fructose-6-phosphate transaminase (isomerizing): SOTONK1_00871.
(2) D-Glucosamine 6-phosphate <=> alpha-D-Glucosamine 1-phosphate. alpha-D-Glucosamine 1-phosphate <=> D-Glucosamine 6-phosphate (R02060, EC 5.4.2.10). Catalysed by phosphoglucosamine mutase: SOTONK1_00870.
(3) alpha-D-Glucosamine 1-phosphate <=> N-Acetyl-alpha-D-glucosamine 1-phosphate. Acetyl-CoA + alpha-D-Glucosamine 1-phosphate <=> CoA + N-Acetyl-alpha-D-glucosamine 1-phosphate (R05332, EC 2.3.1.157). Catalysed by bifunctional UDP-N-acetylglucosamine pyrophosphorylase / glucosamine-1-phosphate N-acetyltransferase: SOTONK1_00665.
(4) N-Acetyl-alpha-D-glucosamine 1-phosphate <=> UDP-N-acetyl-alpha-D-glucosamine. UTP + N-Acetyl-alpha-D-glucosamine 1-phosphate <=> Diphosphate + UDP-N-acetyl-alpha-D-glucosamine (R00416, EC 2.7.7.23). Catalysed by UDP-N-acetylglucosamine/UDP-N-acetylgalactosamine diphosphorylase: SOTONK1_00760; bifunctional UDP-N-acetylglucosamine pyrophosphorylase / glucosamine-1-phosphate N-acetyltransferase: SOTONK1_00665.
(5) UDP-N-acetyl-alpha-D-glucosamine <=> UDP-N-acetyl-3-(1-carboxyvinyl)-D-glucosamine. Phosphoenolpyruvate + UDP-N-acetyl-alpha-D-glucosamine <=> UDP-N-acetyl-3-(1-carboxyvinyl)-D-glucosamine + Orthophosphate (R00660, EC 2.5.1.7). Catalysed by UDP-N-acetylglucosamine 1-carboxyvinyltransferase: SOTONK1_00479.
(6) UDP-N-acetyl-3-(1-carboxyvinyl)-D-glucosamine <=> UDP-N-acetylmuramate. UDP-N-acetylmuramate + NAD+ <=> UDP-N-acetyl-3-(1-carboxyvinyl)-D-glucosamine + NADH + H+ (R03191, EC 1.3.1.98). Catalysed by UDP-N-acetylmuramate dehydrogenase: SOTONK1_00887. Alternatively: UDP-N-acetylmuramate + NADP+ <=> UDP-N-acetyl-3-(1-carboxyvinyl)-D-glucosamine + NADPH + H+ (R03192, EC 1.3.1.98). Catalysed by UDP-N-acetylmuramate dehydrogenase: SOTONK1_00887.

Glycolysis, core module involving three-carbon compounds (module M00002, complete in this genome):
(1) Glycerone phosphate <=> D-Glyceraldehyde 3-phosphate. D-Glyceraldehyde 3-phosphate <=> Glycerone phosphate (R01015, EC 5.3.1.1). Catalysed by triosephosphate isomerase (TIM): SOTONK1_00342.
(2) D-Glyceraldehyde 3-phosphate <=> 3-Phospho-D-glyceroyl phosphate. D-Glyceraldehyde 3-phosphate + Orthophosphate + NAD+ <=> 3-Phospho-D-glyceroyl phosphate + NADH + H+ (R01061, EC 1.2.1.12). Catalysed by glyceraldehyde 3-phosphate dehydrogenase (phosphorylating): SOTONK1_00536.
(3) 3-Phospho-D-glyceroyl phosphate <=> 3-Phospho-D-glycerate. ATP + 3-Phospho-D-glycerate <=> ADP + 3-Phospho-D-glyceroyl phosphate (R01512, EC 2.7.2.3). Catalysed by phosphoglycerate kinase: SOTONK1_00737.
(4) 3-Phospho-D-glycerate <=> 2-Phospho-D-glycerate. 2-Phospho-D-glycerate <=> 3-Phospho-D-glycerate (R01518, EC 5.4.2.11). Catalysed by 2,3-bisphosphoglycerate-dependent phosphoglycerate mutase: SOTONK1_00767.
(5) 2-Phospho-D-glycerate <=> Phosphoenolpyruvate. 2-Phospho-D-glycerate <=> Phosphoenolpyruvate + H2O (R00658, EC 4.2.1.11). Catalysed by enolase 1/2/3: SOTONK1_00620.
(6) Phosphoenolpyruvate <=> Pyruvate. ATP + Pyruvate <=> ADP + Phosphoenolpyruvate (R00200, EC 2.7.1.40). Catalysed by pyruvate kinase: SOTONK1_00347.

Pyrimidine ribonucleotide biosynthesis, UMP => UDP/UTP,CDP/CTP (module M00052, complete in this genome):
(1) UMP <=> UDP. ATP + UMP <=> ADP + UDP (R00158, EC 2.7.4.22). Catalysed by uridylate kinase: SOTONK1_00721.
(2) UDP <=> UTP. ATP + UDP <=> ADP + UTP (R00156, EC 2.7.4.6). Catalysed by nucleoside-diphosphate kinase: SOTONK1_00530.
(3) UTP <=> CTP. ATP + UTP + Ammonia <=> ADP + Orthophosphate + CTP (R00571, EC 6.3.4.2). Catalysed by CTP synthase: SOTONK1_00188. Alternatively: ATP + UTP + L-Glutamine + H2O <=> ADP + Orthophosphate + CTP + L-Glutamate (R00573, EC 6.3.4.2). Catalysed by CTP synthase: SOTONK1_00188.
(4) CTP <=> CDP. ATP + CDP <=> ADP + CTP (R00570, EC 2.7.4.6). Catalysed by nucleoside-diphosphate kinase: SOTONK1_00530.

Citrate cycle, second carbon oxidation, 2-oxoglutarate => oxaloacetate (module M00011, complete in this genome):
(1) 2-Oxoglutarate + Enzyme N6-(lipoyl)lysine => [Dihydrolipoyllysine-residue succinyltransferase] S-succinyldihydrolipoyllysine. 2-Oxoglutarate + Thiamin diphosphate <=> 3-Carboxy-1-hydroxypropyl-ThPP + CO2 (R00621, EC 1.2.4.2). Catalysed by 2-oxoglutarate dehydrogenase E1 component: SOTONK1_00056. Then: 3-Carboxy-1-hydroxypropyl-ThPP + Enzyme N6-(lipoyl)lysine <=> [Dihydrolipoyllysine-residue succinyltransferase] S-succinyldihydrolipoyllysine + Thiamin diphosphate (R03316, EC 1.2.4.2). Catalysed by 2-oxoglutarate dehydrogenase E1 component: SOTONK1_00056. Alternatively: 2-Oxoglutarate + Enzyme N6-(lipoyl)lysine <=> [Dihydrolipoyllysine-residue succinyltransferase] S-succinyldihydrolipoyllysine + CO2 (R01700, EC 1.2.4.2). Catalysed by 2-oxoglutarate dehydrogenase E1 component: SOTONK1_00056.
(2) [Dihydrolipoyllysine-residue succinyltransferase] S-succinyldihydrolipoyllysine => Succinyl-CoA + Enzyme N6-(dihydrolipoyl)lysine. Succinyl-CoA + Enzyme N6-(dihydrolipoyl)lysine <=> CoA + [Dihydrolipoyllysine-residue succinyltransferase] S-succinyldihydrolipoyllysine (R02570, EC 2.3.1.61). Catalysed by 2-oxoglutarate dehydrogenase E2 component (dihydrolipoamide succinyltransferase): SOTONK1_00057, SOTONK1_00419.
(3) Enzyme N6-(dihydrolipoyl)lysine <=> Enzyme N6-(lipoyl)lysine. Enzyme N6-(dihydrolipoyl)lysine + NAD+ <=> Enzyme N6-(lipoyl)lysine + NADH + H+ (R07618, EC 1.8.1.4). Catalysed by dihydrolipoyl dehydrogenase: SOTONK1_00590.
(4) Succinyl-CoA <=> Succinate. ATP + Succinate + CoA <=> ADP + Orthophosphate + Succinyl-CoA (R00405, EC 6.2.1.5). Catalysed by succinyl-CoA synthetase alpha subunit: SOTONK1_00878; succinyl-CoA synthetase beta subunit: SOTONK1_00877.
(5) Succinate <=> Fumarate. Quinone + Succinate <=> Hydroquinone + Fumarate (R02164, EC 1.3.5.1). Catalysed by succinate dehydrogenase flavoprotein subunit: SOTONK1_00625; succinate dehydrogenase iron-sulfur subunit: SOTONK1_00624; succinate dehydrogenase cytochrome b subunit: SOTONK1_00627.
(6) Fumarate <=> (S)-Malate. (S)-Malate <=> Fumarate + H2O (R01082, EC 4.2.1.2). Catalysed by fumarate hydratase, class II: SOTONK1_00914.
(7) (S)-Malate <=> Oxaloacetate. (S)-Malate + NAD+ <=> Oxaloacetate + NADH + H+ (R00342, EC 1.1.1.37). Catalysed by malate dehydrogenase: SOTONK1_00394.

Fatty acid biosynthesis, initiation (module M00082, complete in this genome):
(1) Acetyl-CoA <=> Malonyl-CoA. ATP + Acetyl-CoA + HCO3- <=> ADP + Orthophosphate + Malonyl-CoA (R00742, EC 6.4.1.2). Catalysed by acetyl-CoA carboxylase, biotin carboxylase subunit: SOTONK1_00126; acetyl-CoA carboxylase carboxyl transferase subunit alpha: SOTONK1_00274; acetyl-CoA carboxylase carboxyl transferase subunit beta: SOTONK1_00302; acetyl-CoA carboxylase biotin carboxyl carrier protein: SOTONK1_00125.
(2) Malonyl-CoA <=> Malonyl-[acyl-carrier protein]. Malonyl-CoA + Acyl-carrier protein <=> CoA + Malonyl-[acyl-carrier protein] (R01626, EC 2.3.1.39). Catalysed by [acyl-carrier-protein] S-malonyltransferase: SOTONK1_00247.
(3) From the substrate of step 1: Acetyl-CoA <=> Acetyl-[acyl-carrier protein]. Reaction R01624. No gene is listed for this step.
(4) Acetyl-[acyl-carrier protein] + Malonyl-[acyl-carrier protein] <=> Acetoacetyl-[acp]. Reaction R04355 (SOTONK1_00823), as in step 1 of module M00083.
- Alternative to steps 3-4: Acetyl-CoA + Malonyl-[acyl-carrier protein] <=> Acetoacetyl-[acp]. Acetyl-CoA + Malonyl-[acyl-carrier protein] <=> Acetoacetyl-[acp] + CoA + CO2 (R10707, EC 2.3.1.180). Catalysed by 3-oxoacyl-[acyl-carrier-protein] synthase III: SOTONK1_00248.

Phosphatidylethanolamine (PE) biosynthesis, PA => PS => PE (module M00093, complete in this genome):
(1) Phosphatidate <=> CDP-diacylglycerol. CTP + Phosphatidate <=> Diphosphate + CDP-diacylglycerol (R01799, EC 2.7.7.41). Catalysed by phosphatidate cytidylyltransferase: SOTONK1_00475.
(2) CDP-diacylglycerol <=> Phosphatidylserine. CDP-diacylglycerol + L-Serine <=> CMP + Phosphatidylserine (R01800, EC 2.7.8.8). Catalysed by CDP-diacylglycerol---serine O-phosphatidyltransferase: SOTONK1_00882.
(3) Phosphatidylserine <=> Phosphatidylethanolamine. Phosphatidylserine <=> Phosphatidylethanolamine + CO2 (R02055, EC 4.1.1.65). Catalysed by phosphatidylserine decarboxylase: SOTONK1_00743.

Glycogen biosynthesis, glucose-1P => glycogen/starch (module M00854, complete in this genome):
(1) D-Glucose 1-phosphate <=> UDP-glucose. Reaction R00289. No gene is listed for this step.
(2) UDP-glucose <=> Amylose. Reaction R00292. No gene is listed for this step.
(3) From the substrate of step 1: D-Glucose 1-phosphate <=> ADP-glucose. ATP + D-Glucose 1-phosphate <=> Diphosphate + ADP-glucose (R00948, EC 2.7.7.27). Catalysed by glucose-1-phosphate adenylyltransferase: SOTONK1_00518.
(4) ADP-glucose <=> Amylose. ADP-glucose + Amylose <=> ADP + Amylose (R02421, EC 2.4.1.21). Catalysed by starch synthase: SOTONK1_00850.
(5) Amylose <=> Starch (R02110, EC 2.4.1.18). Catalysed by 1,4-alpha-glucan branching enzyme: SOTONK1_00927.

Reductive pentose phosphate cycle (Calvin cycle) (module M00165, partly present):
(1) CO2 + D-Ribulose 1,5-bisphosphate <=> 3-Phospho-D-glycerate. Reaction R00024. No gene is listed for this step.
(2) 3-Phospho-D-glycerate <=> 3-Phospho-D-glyceroyl phosphate. Reaction R01512 (SOTONK1_00737), as in step 3 of module M00002.
(3) 3-Phospho-D-glyceroyl phosphate <=> D-Glyceraldehyde 3-phosphate. Reaction R01061 (SOTONK1_00536), as in step 2 of module M00002.
(4) D-Glyceraldehyde 3-phosphate <=> Glycerone phosphate. Reaction R01015 (SOTONK1_00342), as in step 1 of module M00002.
(5) D-Glyceraldehyde 3-phosphate + Glycerone phosphate <=> D-Fructose 1,6-bisphosphate. D-Fructose 1,6-bisphosphate <=> Glycerone phosphate + D-Glyceraldehyde 3-phosphate (R01068, EC 4.1.2.13). Catalysed by fructose-bisphosphate aldolase, class I: SOTONK1_00222.
(6) D-Fructose 1,6-bisphosphate <=> D-Fructose 6-phosphate. Reaction R00762. No gene is listed for this step.
(7) D-Fructose 6-phosphate + D-Glyceraldehyde 3-phosphate <=> D-Erythrose 4-phosphate + D-Xylulose 5-phosphate. Reaction R01067 (SOTONK1_00802), as in step 8 of module M00004.
